Achromobacter xylosoxidans GCA_000165835.1 (cristalzucsd/Achromobacter_xylosoxidans): Methylglyoxal Metabolism
Organism: Achromobacter xylosoxidans
6 reactions and 7 genes.
The model file names no subsystems; reactions are grouped by the subsystem or pathway that their identifiers have in BiGG, VMH, KEGG or MetaCyc, so a group may be only a fragment of its pathway.

reaction | equation | compartment | EC | gene rule | PMID
Methylglyoxal synthase | Dihydroxyacetone phosphate -> Phosphate + Methylglyoxal | cytoplasm | 4.2.3.3 | G_ADP17276__46__1 [ADP17276.1] | -
Lactoylglutathione lyase | Reduced glutathione + Methylglyoxal -> (R)-S-Lactoylglutathione | cytoplasm | 4.4.1.5 | G_ADP14224__46__1 [ADP14224.1] | -
Hydroxyacylglutathione hydrolase | (R)-S-Lactoylglutathione + H2O -> H+ + Reduced glutathione + D-Lactate | cytoplasm | 3.1.2.6 | G_ADP14056__46__1 [ADP14056.1] | -
Aldose reductase (methylglyoxal) | H+ + Methylglyoxal + NADPH -> NADP+ + Acetol cytosol | cytoplasm | 1.1.1.- | G_ADP15645__46__1 [ADP15645.1] or G_ADP18179__46__1 [ADP18179.1] | -
D-Lactaldehyde:NAD+ 1-oxidoreductase | H+ + Methylglyoxal + NADH -> NAD+ + D-Lactaldehyde | cytoplasm | 1.1.1.79, 1.1.1.78 | G_ADP18168__46__1 [ADP18168.1] | -
Aldose reductase (methylglyoxal) (nadh) | H+ + Methylglyoxal + NADH -> NAD+ + Acetol cytosol | cytoplasm | - | G_ADP18472__46__1 [ADP18472.1] | -